One subsystem of Path2Models BMID000000140864, a genome-scale metabolic model of Methylobacterium populi (strain ATCC BAA-705 / NCIMB 13946 / BJ001): 14 reactions and 20 genes.
The model assigns no subsystems; reactions are grouped by the KEGG pathway of their KEGG reaction, so a group may be only a fragment of its pathway. Arrows are two-way because the pipeline did not curate directions.

1. UDP-N-acetylmuramoyl-L-alanyl-D-glutamyl-meso-2,6-diaminoheptanedioate:D-alanyl-D-alanine ligase(ADP-forming), EC 6.3.2.10, 6.3.2.15
   H(+) + UDP-N-acetylmuramoyl-L-alanyl-D-glutamyl-6-carboxy-L-lysyl-D-alanyl-D-alanine + ADP + phosphate <=> UDP-N-acetylmuramoyl-L-alanyl-D-gamma-glutamyl-meso-2,6-diaminoheptanedioate(4-) + ATP + D-alanyl-D-alanine  (intracellular)
   Genes: MPOP_RS25585 or MetaCyc_GHMI_5246_MONOMER

2. D-alanine:D-alanine ligase (ADP-forming), EC 6.3.2.4
   H(+) + D-alanyl-D-alanine + ADP + phosphate <=> 2 D-alanine zwitterion + ATP  (intracellular)
   Genes: MPOP_RS15565 or MetaCyc_GHMI_3184_MONOMER

3. UDP-N-acetylmuramoyl-L-alanyl-D-glutamyl-L-lysine:alanyl-D-alanine ligase (ADP-forming), EC 6.3.2.10
   H(+) + ADP + UDP-N-acetyl-alpha-D-muramoyl-L-alanyl-gamma-D-glutamyl-L-lysyl-D-alanyl-D-alanine + phosphate <=> ATP + D-alanyl-D-alanine + UDP-N-acetylmuramoyl-L-alanyl-D-gamma-glutamyl-L-lysine(3-)  (intracellular)
   Genes: MPOP_RS25585

4. UDP-N-acetylmuramoyl-L-alanyl-D-glutamate:(L)-meso-2,6-diaminoheptanedioate gamma-ligase (ADP-forming), EC 6.3.2.13
   H(+) + UDP-N-acetylmuramoyl-L-alanyl-D-gamma-glutamyl-meso-2,6-diaminoheptanedioate(4-) + ADP + phosphate <=> ATP + meso-2,6-diaminopimelic acid dizwitterion + UDP-N-acetylmuramoyl-L-alanyl-D-glutamate(4-)  (intracellular)
   Genes: MPOP_RS25590 or MetaCyc_GHMI_5247_MONOMER

5. UDP-N-acetylmuramoyl-L-alanine:D-glutamate ligase(ADP-forming), EC 6.3.2.9
   H(+) + ADP + phosphate + UDP-N-acetylmuramoyl-L-alanyl-D-glutamate(4-) <=> UDP-N-acetylmuramoyl-L-alaninate(3-) + ATP + D-glutamate  (intracellular)
   Genes: murD or MetaCyc_GHMI_5244_MONOMER

6. UDP-N-acetylmuramate:L-alanine ligase (ADP-forming), EC 6.3.2.8
   H(+) + UDP-N-acetylmuramoyl-L-alaninate(3-) + ADP + phosphate <=> ATP + L-alanine zwitterion + UDP-N-acetyl-alpha-D-muramate  (intracellular)
   Genes: murC or MetaCyc_GHMI_3179_MONOMER

7. UDP-N-acetylmuramate:NADP+ oxidoreductase, EC 1.1.1.158
   H(+) + NADH(2-) + UDP-N-acetyl-3-O-(1-carboxylatovinyl)-alpha-D-glucosamine <=> UDP-N-acetyl-alpha-D-muramate + NAD(+)  (intracellular)
   Genes: murB

8. UDP-N-acetylmuramate:NADP+ oxidoreductase, EC 1.1.1.158
   H(+) + UDP-N-acetyl-3-O-(1-carboxylatovinyl)-alpha-D-glucosamine + NADPH <=> NADP(+) + UDP-N-acetyl-alpha-D-muramate  (intracellular)
   Genes: murB or MetaCyc_GHMI_3181_MONOMER

9. undecaprenyl-diphosphate phosphohydrolase, EC 3.6.1.27
   H2O + Undecaprenyl diphosphate <=> H(+) + ditrans,octacis-undecaprenyl phosphate + phosphate  (intracellular)
   Genes: MPOP_RS11700 or MetaCyc_GHMI_2391_MONOMER

10. UDPMurAc(oyl-L-Ala-D-gamma-Glu-L-Lys-D-Ala-D-Ala):undecaprenyl-phosphate phospho-N-acetylmuramoyl-pentapeptide-transferase, EC 2.7.8.13
   undecaprenyldiphosphonato-N-acetylmuramoyl-L-alanyl-D-gamma-glutamyl-L-lysyl-D-alanyl-D-alanine + UMP(2-) <=> UDP-N-acetyl-alpha-D-muramoyl-L-alanyl-gamma-D-glutamyl-L-lysyl-D-alanyl-D-alanine + ditrans,octacis-undecaprenyl phosphate  (intracellular)
   Genes: mraY

11. UDP-N-acetylmuramoyl-L-alanyl-gamma-D-glutamyl-meso-2,6-diaminopimeloyl-D-alanyl-D-alanine:undecaprenyl-phosphate phospho-N-acetylmuramoyl-pentapeptide-transferase, EC 2.7.8.13
   UDP-N-acetylmuramoyl-L-alanyl-D-glutamyl-6-carboxy-L-lysyl-D-alanyl-D-alanine + ditrans,octacis-undecaprenyl phosphate <=> N-acetylmuramoyl-L-alanyl-D-glutamyl-meso-2,6-diaminopimelyl-D-alanyl-D-alanine-diphosphoundecaprenol + UMP(2-)  (intracellular)
   Genes: mraY or MetaCyc_GHMI_5245_MONOMER

12. UDP-N-acetyl-D-glucosamine:undecaprenyl-diphospho-N-acetylmuramoyl-L-alanyl-gamma-D-glutamyl-meso-2,6-diaminopimeloyl-D-alanyl-D-alanine 4-beta-N-acetylglucosaminlytransferase, EC 2.4.1.227
   H(+) + N-acetylmuramoyl-L-alanyl-D-glutamyl-meso-2,6-diaminopimelyl-D-alanyl-D-alanine-diphosphoundecaprenyl-N-acetylglucosamine + UDP <=> N-acetylmuramoyl-L-alanyl-D-glutamyl-meso-2,6-diaminopimelyl-D-alanyl-D-alanine-diphosphoundecaprenol + UDP-N-acetyl-alpha-D-glucosamine(2-)  (intracellular)
   Genes: murG or MetaCyc_GHMI_3178_MONOMER

13. Phosphoenolpyruvate:UDP-N-acetyl-D-glucosamine 1-carboxyvinyl-transferase, EC 2.5.1.7
   UDP-N-acetyl-alpha-D-glucosamine(2-) + phosphoenolpyruvate <=> UDP-N-acetyl-3-O-(1-carboxylatovinyl)-alpha-D-glucosamine + phosphate  (intracellular)
   Genes: murA or MetaCyc_GHMI_1986_MONOMER

14. UDP-N-acetyl-D-glucosamine:N-acetyl-alpha-D-muramyl(oyl-L-Ala-gamma-D-Glu-L-Lys-D-Ala-D-Ala)-diphosphoundecaprenol 4-beta-N-acetylglucosaminlytransferase, EC 2.4.1.227
   H(+) + undecaprenyldiphosphonato-N-acetyl-(N-acetylglucosaminyl)muramoyl-L-alanyl-gamma-D-glutamyl-L-lysyl-D-alanyl-D-alanine + UDP <=> undecaprenyldiphosphonato-N-acetylmuramoyl-L-alanyl-D-gamma-glutamyl-L-lysyl-D-alanyl-D-alanine + UDP-N-acetyl-alpha-D-glucosamine(2-)  (intracellular)
   Genes: murG or MetaCyc_GHMI_3178_MONOMER

Genes: MPOP_RS25585, MetaCyc_GHMI_5246_MONOMER, MPOP_RS25590, MetaCyc_GHMI_5247_MONOMER, murC, MetaCyc_GHMI_3179_MONOMER, murD, MetaCyc_GHMI_5244_MONOMER, MPOP_RS15565, MetaCyc_GHMI_3184_MONOMER, murA, MetaCyc_GHMI_1986_MONOMER, murB, MetaCyc_GHMI_3181_MONOMER, MPOP_RS11700, MetaCyc_GHMI_2391_MONOMER, murG, MetaCyc_GHMI_3178_MONOMER, mraY, MetaCyc_GHMI_5245_MONOMER

Subsystem: Peptidoglycan biosynthesis